D-xylose in an organism or community that the file does not name
Subsystem of iBif452 (opencobra/cobratoolbox), a genome-scale metabolic model of an organism or community that the file does not name. It holds 3 reactions and 3 genes.

reaction | equation | compartment | EC | gene rule | PMID
XYLI1: xylose isomerase | D-Xylose_C5H10O5 ⇌ D-Xylulose_C5H10O5 | cytosol | 5.3.1.5 | BIFADO_00684 | -
XYLK: xylulokinase | ATP_C10H16N5O13P3 + D-Xylulose_C5H10O5 → ADP_C10H15N5O10P2 + H+ + D-Xylulose 5-phosphate_C5H11O8P | cytosol | 2.7.1.17 | BIFADO_00699 | -
RHEA_20436: D-xylulose reductase | H+ + NADH_C21H29N7O14P2 + D-Xylulose_C5H10O5 ⇌ NAD+_C21H27N7O14P2 + Xylitol_C5H12O5 | cytosol | 1.1.1.9 | BIFADO_00566 | -

Genes: BIFADO_00684, BIFADO_00699, BIFADO_00566